Thiamine metabolism - Methanobacterium sp. BRmetb2
KEGG pathway mett00730
Organism: Methanobacterium sp. BRmetb2 (Prokaryotes > Archaea > Methanobacteriota > Methanobacterium)
The steps and any description are KEGG's general ones. This genome's genes are matched to them by orthology.
Class: Metabolism > Metabolism of cofactors and vitamins

[Thiamine biosynthesis, archaea, AIR (+ NAD+) => TMP/TPP (module M00896, complete in this genome)]
Step 1: Glycine + NAD+ => ADP-5-ethyl-4-methylthiazole-2-carboxylate. NAD+ + Glycine + Hydrogen sulfide <=> Nicotinamide + ADP-5-ethyl-4-methylthiazole-2-carboxylate + 3 H2O (R12026, EC 2.4.2.59). Catalysed by sulfide-dependent adenosine diphosphate thiazole synthase: CIT01_06780.
Step 2: ADP-5-ethyl-4-methylthiazole-2-carboxylate => 2-(2-Carboxy-4-methylthiazol-5-yl)ethyl phosphate. Reaction R10711. No gene is listed for this step.
Step 3: New starting compound: Aminoimidazole ribotide => 4-Amino-2-methyl-5-(phosphooxymethyl)pyrimidine. Aminoimidazole ribotide + S-Adenosyl-L-methionine <=> 4-Amino-2-methyl-5-(phosphooxymethyl)pyrimidine + 5'-Deoxyadenosine + L-Methionine + Formate + CO (R03472, EC 4.1.99.17). Catalysed by phosphomethylpyrimidine synthase: thiC (CIT01_06155), thiC (CIT01_06455).
Step 4: 4-Amino-2-methyl-5-(phosphooxymethyl)pyrimidine => 4-Amino-5-hydroxymethyl-2-methylpyrimidine diphosphate. ATP + 4-Amino-2-methyl-5-(phosphooxymethyl)pyrimidine <=> ADP + 4-Amino-5-hydroxymethyl-2-methylpyrimidine diphosphate (R04509, EC 2.7.4.7). Catalysed by hydroxymethylpyrimidine/phosphomethylpyrimidine kinase: thiD (CIT01_09275).
Step 5: 4-Amino-5-hydroxymethyl-2-methylpyrimidine diphosphate + 2-(2-Carboxy-4-methylthiazol-5-yl)ethyl phosphate => Thiamin monophosphate. 4-Amino-5-hydroxymethyl-2-methylpyrimidine diphosphate + 2-(2-Carboxy-4-methylthiazol-5-yl)ethyl phosphate <=> Thiamin monophosphate + Diphosphate + CO2 (R10712, EC 2.5.1.3). Catalysed by thiamine-phosphate diphosphorylase: CIT01_02140.
Step 6: Thiamin monophosphate => Thiamin diphosphate. ATP + Thiamin monophosphate <=> ADP + Thiamin diphosphate (R00617, EC 2.7.4.16). Catalysed by thiamine-monophosphate kinase: thiL (CIT01_05350).

[Further reactions]
* Adenylyl-[sulfur-carrier protein] => Thiocarboxy-[sulfur-carrier protein]. [Enzyme]-S-sulfanylcysteine + Adenylyl-[sulfur-carrier protein] + Reduced acceptor <=> AMP + Thiocarboxy-[sulfur-carrier protein] + [Enzyme]-cysteine + Acceptor (R07461, EC 2.8.1.4). Catalysed by tRNA uracil 4-sulfurtransferase: thiI (CIT01_07100).
* 4-Amino-5-hydroxymethyl-2-methylpyrimidine => 4-Amino-2-methyl-5-(phosphooxymethyl)pyrimidine. ATP + 4-Amino-5-hydroxymethyl-2-methylpyrimidine <=> ADP + 4-Amino-2-methyl-5-(phosphooxymethyl)pyrimidine (R03471, EC 2.7.1.49). Catalysed by hydroxymethylpyrimidine/phosphomethylpyrimidine kinase: thiD.
* 4-Amino-5-hydroxymethyl-2-methylpyrimidine diphosphate + 4-Methyl-5-(2-phosphooxyethyl)thiazole => Thiamin monophosphate. 4-Amino-5-hydroxymethyl-2-methylpyrimidine diphosphate + 4-Methyl-5-(2-phosphooxyethyl)thiazole <=> Diphosphate + Thiamin monophosphate (R03223, EC 2.5.1.3). Catalysed by thiamine-phosphate diphosphorylase: CIT01_02140.
* Thiamin diphosphate => Thiamin monophosphate. Thiamin diphosphate + H2O <=> Thiamin monophosphate + Orthophosphate (R00615, EC 3.6.1.15). Catalysed by nucleoside-triphosphatase: CIT01_03220.
* Thiamin diphosphate => Thiamin triphosphate. Thiamin diphosphate + ADP <=> Thiamin triphosphate + AMP (R11319, EC 2.7.4.3). Catalysed by adenylate kinase: CIT01_06975, CIT01_08805.

[Modules complete in this genome]
* Thiamine biosynthesis, archaea, AIR (+ NAD+) => TMP/TPP (M00896)
